Lysine degradation in Acinetobacter baumannii strain 470.3774
Subsystem of iCN718 strain model 470.3774, a genome-scale metabolic model of Acinetobacter baumannii strain 470.3774. It holds 5 reactions and 4 genes.

1. OGDE1
   2 Oxoadipate + Lipoamide C8H15NOS2 → S-Glutaryldihydrolipoamide + CO2  (cytosol)
   Genes: ABAYE0780

2. Glutaryl CoAdihydrolipoamide S succinyltransferase (GLCOASYNT), EC 2.3.1.61
   S-Glutaryldihydrolipoamide + CoA ⇌ Dihydrolipoamide C8H17NOS2 + Glutaryl-CoA mitochondria  (cytosol)
   Genes: ABAYE0781

3. GCDH
   Glutaryl-CoA mitochondria ⇌ Crotonoyl-CoA + CO2  (cytosol)
   Genes: ABAYE3097

4. ABSD
   L-Lysine + NADPH + O2 ⇌ NADP+ + Nhlys  (cytosol)
   Genes: ABAYE1094

5. ALDH_1
   H2O + (S)-Methylmalonate semialdehyde + NAD+ ⇌ 2 H+ + Methylmalonate + NADH  (cytosol)